Genome-scale model of Yarrowia lipolytica W29 (yhong075-sketch/iyali26_gem): One carbon pool by folate
Organism: Yarrowia lipolytica
14 reactions and 10 genes.

1. methylenetetrahydrofolate dehydrogenase (NAD), EC 1.5.1.15
   NAD + 5,10-methylenetetrahydrofolate -> H+_p+1 + NADH + 5,10-methenyl-THF  (cytoplasm)
   Genes: YALI1_B15928g

2. 5,10-methylenetetrahydrofolate reductase (NADPH), EC 1.5.1.20
   H+_p+1 + NADPH + 5,10-methylenetetrahydrofolate -> NADP(+)_C21H28N7O17P3 + 5-methyltetrahydrofolate  (cytoplasm)
   Genes: YALI1_B19021g or COBRAProtein60

3. methylenetetrahydrofolate dehydrogenase (NADP), EC 1.5.1.5, 3.5.4.9, 6.3.4.3
   NADP(+)_C21H28N7O17P3 + 5,10-methylenetetrahydrofolate <-> NADPH + 5,10-methenyl-THF + 2 H+_p+1  (cytoplasm)
   Genes: COBRAProtein347 or YALI1_F38386g

4. 5-formethyltetrahydrofolate cyclo-ligase, EC 6.3.3.2
   ATP + 5-formyltetrahydrofolic acid + H+_p+1 -> phosphate + ADP + 5,10-methenyl-THF  (cytoplasm)
   Genes: YALI1_D01489g

5. methenyltetrahydrofolate cyclohydrolase, EC 3.5.4.9, 1.5.1.5, 6.3.4.3
   H2O + 5,10-methenyl-THF <-> H+_p+1 + 10-formyl-THF  (cytoplasm)
   Genes: COBRAProtein347 or YALI1_F38386g

6. dihydrofolate:NADP+ oxidoreductase, EC 1.5.1.3
   NADP(+)_C21H28N7O17P3 + dihydrofolic acid + 5 H+_p+1 -> NADPH + THF  (cytoplasm)
   Genes: YALI1_C17947g Closed in the default model.

7. formate-tetrahydrofolate ligase, EC 6.3.4.3, 1.5.1.5, 3.5.4.9
   formate + ATP + THF -> phosphate + ADP + 10-formyl-THF + 2 H+_p+1  (cytoplasm)
   Genes: COBRAProtein347 or YALI1_F38386g

8. empty, EC 2.1.2.2
   H2O + 5,10-methenyl-THF + 5-phospho-ribosyl-glycineamide -> 5'-phosphoribosyl-N-formylglycineamide + THF  (cytoplasm)
   Genes: YALI1_D03865g

9. methylenetetrahydrofolate dehydrogenase (NADP), EC 1.5.1.5, 3.5.4.9, 6.3.4.3
   5,10-methylenetetrahydrofolate + NADP(+)_C21H28N7O17P3 <-> NADPH + 5,10-methenyl-THF + 2 H+_p+1  (mitochondria)
   Genes: COBRAProtein347 or YALI1_F38386g

10. methenyltetrahydrifikate cyclohydrolase, EC 3.5.4.9, 1.5.1.5, 6.3.4.3
   H2O + 5,10-methenyl-THF <-> H+_p+1 + 10-formyl-THF  (mitochondria)
   Genes: COBRAProtein347 or YALI1_F38386g

11. dihydrofolate:NADP+ oxidoreductase, EC 1.5.1.3
   NADP(+)_C21H28N7O17P3 + dihydrofolic acid + 5 H+_p+1 -> THF + NADPH  (mitochondria)
   Genes: YALI1_C17947g Closed in the default model.

12. formate-tetrahydrofolate ligase, EC 6.3.4.3, 1.5.1.5, 3.5.4.9
   ATP + THF + formate -> phosphate + ADP + 10-formyl-THF + 2 H+_p+1  (mitochondria)
   Genes: COBRAProtein347 or YALI1_F38386g

13. methionyl-tRNA formyltransferase, EC 2.1.2.9
   10-formyl-THF + Met-tRNA(Met) -> H+_p+1 + THF + fMet-tRNA(fMet)  (mitochondria)
   Genes: YALI1_F10110g

14. tetrahydrofolate aminomethyltransferase, EC 2.1.2.10
   H2O + 5,10-methenyl-THF -> H+_p+1 + 5-formyltetrahydrofolic acid  (mitochondria)
   Genes: YALI1_F04082g